glycogen degradation I in Citrobacter portucalensis
Subsystem of Citrobacter_portucalensis_Metacyc (JunGeng/Microbiota-D3), a genome-scale metabolic model of Citrobacter portucalensis. It holds 5 reactions and 7 genes.

reaction | equation | compartment | EC | gene rule | PMID
RXN0-5182: maltodextrin phosphorylase | maltotetraose + phosphate -> alpha-D-glucopyranose 1-phosphate + maltotriose | system | 2.4.1.1 | WP_079934294.1 | -
PHOSPHOGLUCMUT-RXN: phosphoglucomutase;alpha-phosphoglucomutase | alpha-D-glucopyranose 1-phosphate <-> D-glucose-6-phosphate | system | 5.4.2.2 | WP_008784117.1 | -
RXN0-5183: maltodextrin glucosidase | maltotriose + H2O -> D-Glucose + Maltose | system | 3.2.1.20 | WP_079934855.1 | -
GLUCOKIN-RXN: glucokinase;alpha-D-glucopyranose 6-kinase;ATP:D-glucose 6-phosphotransferase;hexokinase | ATP + D-Glucose -> ADP + D-glucose-6-phosphate + H+ | system | 2.7.1.1, 2.7.1.2 | glk [WP_003028256.1] or WP_003832888.1 or WP_079934610.1 | -
AMYLOMALT-RXN: amylomaltase;maltotriose alpha-1,4-glucanotransferase;maltotriose 4-alpha-glucanotransferase;maltotriose alpha-1,4-D-glucanotransferase | D-Glucose + maltotetraose <-> Maltose + maltotriose | system | 2.4.1.25 | WP_008786338.1 | -